One subsystem of iMAC868 (jplfaria/play), a genome-scale metabolic model of Methanosarcina acetivorans C2A: 18 reactions and 14 genes.
The model file names no subsystems; reactions are grouped by the subsystem or pathway that their identifiers have in BiGG, VMH, KEGG or MetaCyc, so a group may be only a fragment of its pathway.

1. alpha-ketoglutarate:CoA ligase, EC 4.1.3
   Acetyl-CoA + 2-Oxoglutarate → Coenzyme A + Trans-homoaconitate + H+  (cytosol)
   Genes: MA_RS06370 [MA1225] or MA_RS17445 [MA3342] or MA_RS19760 [MA3793] or MA_RS22265 [MA4264] or MA_RS24085 [MA4615]

2. trans-homoaconitate hydrolase
   H2O + Trans-homoaconitate ⇌ S-homocitrate  (cytosol)

3. (S)-homocitrate dehydratase
   S-homocitrate ⇌ H2O + Cis-homoaconitate  (cytosol)
   Genes: hacA [MA3085] and hacB [MA3751]

4. cis-homoaconitate hydrolase
   Cis-homoaconitate + H2O ⇌ Threo-isohomocitrate  (cytosol)
   Genes: (MA_RS07220 [MA1393] or hacA [MA3085]) and (MA_RS01085 [MA0202] or hacB [MA1223] or hacB [MA3751])

5. threo-isohomocitrate dehydrogenase
   Threo-isohomocitrate + Nicotinamide adenine dinucleotide → CO2 + 2-oxohexanedioic acid + Nicotinamide adenine dinucleotide - reduced  (cytosol)
   Genes: MA_RS01080 [MA0201] or MA_RS19530 [MA3748] or MA_RS22270 [MA4265]

6. alpha-ketoadipate:CoA ligase
   Acetyl-CoA + H2O + 2-oxohexanedioic acid → Coenzyme A + (R)-(homo)2citrate + H+  (cytosol)
   Genes: MA_RS06370 [MA1225] or MA_RS17445 [MA3342] or MA_RS19760 [MA3793] or MA_RS22265 [MA4264] or MA_RS24085 [MA4615]

7. (R)-(homo)2citrate dehydratase, EC 4.2.1.114
   (R)-(homo)2citrate ⇌ H2O + Cis-(homo)2aconitate  (cytosol)
   Genes: (MA_RS07220 [MA1393] or hacA [MA3085]) and (MA_RS01085 [MA0202] or hacB [MA1223] or hacB [MA3751])

8. cis-(homo)2aconitate hydrolase, EC 4.2.1.114
   H2O + Cis-(homo)2aconitate ⇌ (-)threo-iso(homo)2citrate  (cytosol)
   Genes: (MA_RS07220 [MA1393] or hacA [MA3085]) and (MA_RS01085 [MA0202] or hacB [MA1223] or hacB [MA3751])

9. threo-iso(homo)2citrate dehydrogenase
   Nicotinamide adenine dinucleotide + (-)threo-iso(homo)2citrate → 2-oxoheptanedioic acid + CO2 + Nicotinamide adenine dinucleotide - reduced  (cytosol)
   Genes: MA_RS01080 [MA0201] or MA_RS19530 [MA3748] or MA_RS22270 [MA4265]

10. alpha-ketopimelate:CoA ligase
   2-oxoheptanedioic acid + Acetyl-CoA + H2O → H+ + Coenzyme A + (R)-(homo)3citrate  (cytosol)
   Genes: MA_RS06370 [MA1225] or MA_RS17445 [MA3342] or MA_RS19760 [MA3793] or MA_RS22265 [MA4264] or MA_RS24085 [MA4615]

11. (R)-(homo)3citrate dehydratase, EC 4.2.1.114
   (R)-(homo)3citrate ⇌ H2O + Cis-(homo)3aconitate  (cytosol)
   Genes: (MA_RS07220 [MA1393] or hacA [MA3085]) and (MA_RS01085 [MA0202] or hacB [MA1223] or hacB [MA3751])

12. cis-(homo)3aconitate hydrolase, EC 4.2.1.114
   Cis-(homo)3aconitate + H2O ⇌ (-)threo-iso(homo)3citrate  (cytosol)
   Genes: (MA_RS07220 [MA1393] or hacA [MA3085]) and (MA_RS01085 [MA0202] or hacB [MA1223] or hacB [MA3751])

13. threo-iso(homo)3citrate dehydrogenase
   Nicotinamide adenine dinucleotide + (-)threo-iso(homo)3citrate → 2-oxooctanedioic acid + CO2 + Nicotinamide adenine dinucleotide - reduced  (cytosol)
   Genes: MA_RS01080 [MA0201] or MA_RS19530 [MA3748] or MA_RS22270 [MA4265]

14. alpha-ketosubmerate:CoA ligase
   Acetyl-CoA + 2-oxooctanedioic acid + H2O → glyc_R + Pimeloyl-CoA  (cytosol)

15. alpha-ketosubmerate decarboxylase
   H+ + 2-oxooctanedioic acid → 7-oxoheptanoic acid + CO2  (cytosol)

16. 7-mercaptoheptanoate synthase
   7-oxoheptanoic acid + L-Cysteine + Nicotinamide adenine dinucleotide - reduced + H+ → Nicotinamide adenine dinucleotide + L-Serine + 7-mercaptoheptanoic acid  (cytosol)

17. 7-mercaptoheptanoylthreonine synthase
   ATP C10H12N5O13P3 + L-Threonine + 7-mercaptoheptanoic acid → ADP C10H12N5O10P2 + H+ + 7-mercaptoheptanoylthreonine + Phosphate  (cytosol)
   Genes: MA_RS01795 [MA0339] or MA_RS20900 [MA4006]

18. coenzyme b synthatse, EC 2.7.1.-
   7-mercaptoheptanoylthreonine + ATP C10H12N5O13P3 → ADP C10H12N5O10P2 + Coenzyme b + H+  (cytosol)
   Genes: MA_RS01795 [MA0339]

Subsystem: Coenzyme B Biosynthesis